Pathway: Base excision repair - Brevundimonas sp. NIBR11
KEGG pathway bren03410
Organism: Brevundimonas sp. NIBR11 (Prokaryotes > Bacteria > Alphaproteobacteria > Brevundimonas)
Derived from the reference map by orthology, which does not show that the pathway is active here.
Only part of this genome's gene assignments is listed here.
Class: Genetic Information Processing > Replication and repair

Base excision repair (BER) is the predominant DNA damage repair pathway for the processing of small base lesions, derived from oxidation and alkylation damages. BER is normally defined as DNA repair initiated by lesion-specific DNA glycosylases and completed by either of the two sub-pathways: short-patch BER where only one nucleotide is replaced and long-patch BER where 2-13 nucleotides are replaced. Each sub-pathway of BER relies on the formation of protein complexes that assemble at the site of the DNA lesion and facilitate repair in a coordinated fashion. This process of complex formation appears to provide an increase in specificity and efficiency to the BER pathway, thereby facilitating the maintenance of genome integrity by preventing the accumulation of highly toxic repair intermediates.

Genes:
  xthA_1 (KKHFBJBL_00615): exodeoxyribonuclease III [K01142; EC 3.1.11.2]
  xthA_2 (KKHFBJBL_01788): exodeoxyribonuclease III [K01142; EC 3.1.11.2]
  xthA_3 (KKHFBJBL_02927): exodeoxyribonuclease III [K01142; EC 3.1.11.2]
  tag (KKHFBJBL_02216): DNA-3-methyladenine glycosylase I [K01246; EC 3.2.2.20]
  ligA (KKHFBJBL_00917): DNA ligase (NAD+) [K01972; EC 6.5.1.2]
  polA (KKHFBJBL_02733): DNA polymerase I [K02335; EC 2.7.7.7]
  mutY (KKHFBJBL_01989): A/G-specific adenine glycosylase [K03575; EC 3.2.2.31]
  mutM (KKHFBJBL_03171): formamidopyrimidine-DNA glycosylase [K10563; EC 3.2.2.23, 4.2.99.18]
  nth (KKHFBJBL_02812): endonuclease III [K10773; EC 3.2.2.-, 4.2.99.18]
  alkA (KKHFBJBL_00237): AraC family transcriptional regulator, regulatory protein of adaptative response / DNA-3-methyladenine glycosylase II [K13529; EC 3.2.2.21]
